AGORA2 Clostridium glycolicum ATCC 14880: Biotin metabolism
Organism: Clostridium glycolicum ATCC 14880
4 reactions and 7 genes.

- Biotinyl-5-AMP + Diphosphate → ATP + Biotin + H+ in the cytosol. biotin-[acetyl-CoA-carboxylase] ligase, irreversible (EC 6.2.1.11, 6.3.4.9, 6.3.4.10, 6.3.4.11, 6.3.4.15), encoded by g.207085.CDS.3813. MetaNetX MNXR934.
- Holocarboxylase (biotin covalent bound to Lys residue of apoC) + ATP + Bicarbonate → ADP + Carboxybiotin-carboxyl-carrier protein + H+ + phosphate in the cytosol. biotin-carboxyl-carrier-protein:carbon-dioxide ligase (ADP-forming), encoded by (g.207085.CDS.2266 or g.207085.CDS.2477) and (g.207085.CDS.2403 or g.207085.CDS.2765) and g.207085.CDS.3813 and g.207085.CDS.3813.
- ATP + CO2 + 7,8-Diaminononanoate → ADP + Dethiobiotin + 3 H+ + phosphate in the cytosol. dethiobiotin synthase (EC 6.3.3.3), encoded by 1121315.3.2662.peg. MetaNetX MNXR1455.
- S-Adenosyl-L-methionine + Dethiobiotin + Sulfur → Biotin + 5-Deoxyadenosine + H+ + L-methionine in the cytosol. Biotin synthase (EC 2.8.1.6), encoded by 1121315.3.2661.peg. MetaNetX MNXR81823.